Pathway: Benzoate degradation - Methylorubrum extorquens CM4
KEGG pathway mch00362
Organism: Methylorubrum extorquens CM4 (Prokaryotes > Bacteria > Alphaproteobacteria > Methylorubrum)
Projected from a reference pathway through KEGG orthologs, so not all of it need apply to this organism.
Class: Metabolism > Xenobiotics biodegradation and metabolism

Reactions:
- Cyclohexane-1-carboxylate => trans-4-Hydroxycyclohexanecarboxylate. Cyclohexane-1-carboxylate + 2 Reduced ferredoxin + Oxygen + 2 H+ <=> trans-4-Hydroxycyclohexanecarboxylate + 2 Oxidized ferredoxin + H2O (R13327, EC 1.14.15.40). Catalysed by 3-phenylpropionate/trans-cinnamate dioxygenase ferredoxin reductase component: Mchl_0941; ferredoxin, 2Fe-2S: Mchl_4930.
- Catechol => 2-Hydroxymuconate semialdehyde. Catechol + Oxygen <=> 2-Hydroxymuconate semialdehyde (R00816, EC 1.13.11.2). Catalysed by catechol 2,3-dioxygenase: Mchl_4428.
- 2-Hydroxymuconate <=> gamma-Oxalocrotonate (R03966, EC 5.3.2.6). Catalysed by 4-oxalocrotonate tautomerase: Mchl_3911.
- 3-Hydroxypimeloyl-CoA => 3-Oxopimeloyl-CoA. 3-Hydroxypimeloyl-CoA + NAD+ <=> 3-Oxopimeloyl-CoA + NADH + H+ (R05305, EC 1.1.1.35). Catalysed by 3-hydroxyacyl-CoA dehydrogenase / enoyl-CoA hydratase / 3-hydroxybutyryl-CoA epimerase: Mchl_3565.
- Crotonoyl-CoA => (S)-3-Hydroxybutanoyl-CoA. (S)-3-Hydroxybutanoyl-CoA <=> Crotonoyl-CoA + H2O (R03026, EC 4.2.1.17). Catalysed by 3-hydroxyacyl-CoA dehydrogenase / enoyl-CoA hydratase / 3-hydroxybutyryl-CoA epimerase: Mchl_3565.
- (S)-3-Hydroxybutanoyl-CoA => Acetoacetyl-CoA. (S)-3-Hydroxybutanoyl-CoA + NADP+ <=> Acetoacetyl-CoA + NADPH + H+ (R01976, EC 1.1.1.157). Catalysed by 3-hydroxybutyryl-CoA dehydrogenase: Mchl_1824.
- Acetoacetyl-CoA => Acetyl-CoA. 2 Acetyl-CoA <=> CoA + Acetoacetyl-CoA (R00238, EC 2.3.1.9). Catalysed by acetyl-CoA C-acetyltransferase: Mchl_3568, Mchl_3777.
- 3-Sulfocatechol => 2-Hydroxymuconate. 3-Sulfocatechol + Oxygen + H2O <=> 2-Hydroxymuconate + Sulfite (R07795, EC 1.13.11.2). Catalysed by catechol 2,3-dioxygenase: Mchl_4428.
